Listeria innocua Clip11262 (ModelSEED/ProjectNotebooks): Nicotinate and nicotinamide metabolism
Organism: Listeria innocua Clip11262
13 reactions and 11 genes.
The model file names no subsystems; reactions are grouped by the subsystem or pathway that their identifiers have in BiGG, VMH, KEGG or MetaCyc, so a group may be only a fragment of its pathway.

- L-Aspartate + O2 -> H+ + H2O2 + Iminoaspartate in the cytosol. L-aspartate oxidase (EC 1.4.3.16), encoded by peg_2118.
- Glycerone-phosphate + Iminoaspartate -> H+ + Phosphate + Quinolinate + 2 H2O in the cytosol. quinolinate synthase (EC 2.5.1.72), encoded by peg_2120.
- 2 H+ + Quinolinate + PRPP -> CO2 + PPi + Nicotinate ribonucleotide in the cytosol. Nicotinate-nucleotide:pyrophosphate phosphoribosyltransferase (EC 2.4.2.19), encoded by peg_2119.
- PPi + Nicotinate ribonucleotide <-> H+ + Niacin + PRPP in the cytosol. Nicotinate D-ribonucleotide:pyrophosphate phosphoribosyltransferase (EC 2.4.2.11), encoded by peg_1067.
- Phosphate + Nicotinate D-ribonucleoside <-> Niacin + Ribose 1-phosphate in the cytosol. Nicotinate D-ribonucleoside:orthophosphate ribosyltransferase (EC 2.4.2.1), encoded by peg_2054 or peg_1957.
- N-Ribosylnicotinamide + Phosphate <-> Ribose 1-phosphate + Nicotinamide in the cytosol. N-Ribosylnicotinamide:orthophosphate ribosyltransferase (EC 2.4.2.1), encoded by peg_2054 or peg_1957.
- Nicotinamide + H2O -> Niacin + NH3 in the cytosol. Nicotinamide amidohydrolase (EC 3.5.1.19, 3.5.1.4), encoded by peg_2698.
- ATP + Nicotinate ribonucleotide <-> Deamido-NAD + PPi in the cytosol. ATP:nicotinamide-nucleotide adenylyltransferase (EC 2.7.7.1, 2.7.7.18), encoded by peg_1512.
- Deamido-NAD + ATP + NH3 -> NAD + PPi + AMP in the cytosol. Deamino-NAD+:ammonia ligase (AMP-forming) (EC 6.3.1.5, 6.3.5.1), encoded by peg_1068.
- Nicotinate ribonucleotide + H2O -> H+ + Phosphate + Nicotinate D-ribonucleoside in the cytosol. Nicotinate D-ribonucleotide phosphohydrolase (EC 3.1.3.5), encoded by peg_3057.
- H2O + Nicotinamide ribonucleotide -> H+ + N-Ribosylnicotinamide + Phosphate in the cytosol. Nicotinamide ribonucleotide phosphohydrolase (EC 3.1.3.5), encoded by peg_3057.
- ATP + Nicotinamide ribonucleotide <-> NAD + PPi in the cytosol. ATP:nicotinamide-nucleotide adenylyltransferase (EC 2.7.7.1, 2.7.7.18), encoded by peg_1512.
- NAD + ATP <-> NADP + ADP in the cytosol. ATP:NAD+ 2'-phosphotransferase (EC 2.7.1.23), encoded by peg_957.

Genes: peg_2698, peg_2054, peg_1957, peg_2118, peg_2120, peg_1067, peg_3057, peg_1512, peg_1068, peg_2119, peg_957